Steroid biosynthesis in Mycobacterium tuberculosis (strain ATCC 25177 / H37Ra)
Subsystem of Path2Models BMID000000140923, a genome-scale metabolic model of Mycobacterium tuberculosis (strain ATCC 25177 / H37Ra). It holds 2 reactions and 1 gene.
The model assigns no subsystems; reactions are grouped by the KEGG pathway of their KEGG reaction, so a group may be only a fragment of its pathway. Arrows are two-way because the pipeline did not curate directions.

1. sterol,NADPH:oxygen oxidoreductase (14-methyl cleaving) (MNXR33163_i), EC 1.14.13.70
   4 H2O + formate + 3 NADP(+) + 4α-methyl-5α-ergosta-8,14,24(28)-trien-3β-ol <-> 2 H(+) + obtusifoliol + 3 dioxygen + 3 NADPH  (intracellular)
   Genes: MRA_0773
   KEGG R05731

2. Lanosterol,NADPH:oxygen oxidoreductase (14-methyl cleaving) (MNXR3255_i), EC 1.14.13.70
   2 H(+) + 3 dioxygen + lanosterol + 3 NADPH <-> 4,4-dimethyl-5alpha-cholesta-8,14,24-trien-3beta-ol + 4 H2O + formate + 3 NADP(+)  (intracellular)
   Genes: MRA_0773
   KEGG R05640